A KEGG organism pathway
Organism: Amycolatopsis sp. CA-230715 (Prokaryotes > Bacteria > Actinomycetota > Amycolatopsis)
Genes are placed on KEGG's reference pathway by orthology. The organism may not use every step.
Only part of this genome's gene assignments is listed here.

Reactions:
- Propanoyl-CoA <=> Propenoyl-CoA. Electron-transferring flavoprotein + Propanoyl-CoA <=> Reduced electron-transferring flavoprotein + Propenoyl-CoA (R04432, EC 1.3.8.1). Catalysed by butyryl-CoA dehydrogenase: pigA_1 (HUW46_05893), mmgC_9 (HUW46_05900).
- Propenoyl-CoA <=> 3-Hydroxypropionyl-CoA. 3-Hydroxypropionyl-CoA <=> Propenoyl-CoA + H2O (R03045, EC 4.2.1.17). Catalysed by enoyl-CoA hydratase: HUW46_06643; 3-hydroxyacyl-CoA dehydrogenase / enoyl-CoA hydratase / 3-hydroxybutyryl-CoA epimerase: fadJ_3 (HUW46_05790).
- 3-Oxopropanoate => Acetyl-CoA. 3-Oxopropanoate + CoA + NAD+ <=> Acetyl-CoA + CO2 + NADH + H+ (R00705, EC 1.2.1.18, 1.2.1.27). Catalysed by malonate-semialdehyde dehydrogenase (acetylating) / methylmalonate-semialdehyde dehydrogenase: bauC_1 (HUW46_00718), bauC_2 (HUW46_01888).
- 3-Oxopropanoate => Acetyl-CoA. 3-Oxopropanoate + CoA + NADP+ <=> Acetyl-CoA + CO2 + NADPH + H+ (R00706, EC 1.2.1.18). Catalysed by malonate-semialdehyde dehydrogenase (acetylating) / methylmalonate-semialdehyde dehydrogenase: bauC_1, bauC_2.
- beta-Alanine <=> 3-Oxopropanoate. beta-Alanine + 2-Oxoglutarate <=> 3-Oxopropanoate + L-Glutamate (R00908, EC 2.6.1.19). Catalysed by 4-aminobutyrate aminotransferase: davT_1 (HUW46_00719), davT_2 (HUW46_05800); 4-aminobutyrate aminotransferase / (S)-3-amino-2-methylpropionate transaminase / 5-aminovalerate transaminase: gabT_1 (HUW46_02493), gabT_2 (HUW46_07347).
- beta-Alanine => Pantothenate. ATP + (R)-Pantoate + beta-Alanine <=> AMP + Diphosphate + Pantothenate (R02473, EC 6.3.2.1). Catalysed by pantoate--beta-alanine ligase: panC (HUW46_04876).
- L-Aspartate => beta-Alanine. L-Aspartate <=> beta-Alanine + CO2 (R00489, EC 4.1.1.11, 4.1.1.15). Catalysed by aspartate 1-decarboxylase: panD (HUW46_04877); glutamate decarboxylase: gadA (HUW46_04780).
- 3-Ureidopropionate <=> beta-Alanine. 3-Ureidopropionate + H2O <=> beta-Alanine + CO2 + Ammonia (R00905, EC 3.5.1.6). Catalysed by beta-ureidopropionase / N-carbamoyl-L-amino-acid hydrolase: amaB (HUW46_02407).
- 3-Aminopropanal => beta-Alanine. 3-Aminopropanal + NAD+ + H2O <=> beta-Alanine + NADH + H+ (R00904, EC 1.2.1.3). Catalysed by aldehyde dehydrogenase (NAD+): puuC_1 (HUW46_00940), aldA (HUW46_02820), betB_3 (HUW46_08235).
- 4-Aminobutyraldehyde => 4-Aminobutanoate. 4-Aminobutyraldehyde + NAD+ + H2O <=> 4-Aminobutanoate + NADH + H+ (R02549, EC 1.2.1.3). Catalysed by aldehyde dehydrogenase (NAD+): puuC_1, aldA, betB_3.
- 1,3-Diaminopropane => 3-Aminopropanal. 1,3-Diaminopropane + Oxygen + H2O <=> 3-Aminopropanal + Ammonia + Hydrogen peroxide (R03139, EC 1.4.3.21). Catalysed by primary-amine oxidase: HUW46_08821.

The pathway described above: beta-Alanine metabolism - Amycolatopsis sp. CA-230715
KEGG pathway amyz00410
Class: Metabolism > Metabolism of other amino acids
